No description (dengxiao01/model_contorl): Valine, leucine, and isoleucine metabolism
Organism: Haemophilus influenzae Rd KW20
4 reactions and 5 genes.
The model file names no subsystems; reactions are grouped by the subsystem or pathway that their identifiers have in BiGG, VMH, KEGG or MetaCyc, so a group may be only a fragment of its pathway.

1. mnxr145320, EC 1.1.1.86
   (2R,3R)-2,3-dihydroxy-3-methylpentanoate + NADP(+) <=> H(+) + (S)-2-ethyl-2-hydroxy-3-oxobutanoate + NADPH  (generic compartment 1)
   Genes: ilvC;HI_0682

2. mnxr146819, EC 2.2.1.6, 4.1.3.18
   (2S)-2-acetolactate + CO2 <=> H(+) + 2 pyruvate  (generic compartment 1)
   Genes: ilvH;HI_1584 or ilvI;HI_1585

3. mnxr188277, EC 2.3.3.13, 4.1.3.12
   acetyl-CoA + 3-methyl-2-oxobutanoate + H2O <=> H(+) + CoA + (2S)-2-isopropylmalate  (generic compartment 1)
   Genes: leuA;HI_0986

4. mnxr97358, EC 4.2.1.9
   3-methyl-2-oxobutanoate + H2O <=> (2R)-2,3-dihydroxy-3-methylbutanoate  (generic compartment 1)
   Genes: ilvD;HI_0738

Genes: ilvC;HI_0682, ilvH;HI_1584, ilvI;HI_1585, leuA;HI_0986, ilvD;HI_0738